results_no_weight_file (opencobra/cobratoolbox): Transport (part 4 of 50)
Organism: Escherichia coli str. K-12 substr. MG1655
14343 reactions.
The model file names no subsystems; reactions are grouped by the subsystem or pathway that their identifiers have in BiGG, VMH, KEGG or MetaCyc, so a group may be only a fragment of its pathway.

- Limonene [extracellular space] <-> Limonene [cytosol]. Transport of-C00521 ([c] to[e]), no gene assigned.
- Limonene [periplasm] <-> Limonene [cytosol]. Transport of-C00521 ([c] to[p]), no gene assigned.
- Cytochrome c [extracellular space] <-> Cytochrome c [cytosol]. Transport of-C00524 ([c] to[e]), no gene assigned.
- Cytochrome c [periplasm] <-> Cytochrome c [cytosol]. Transport of-C00524 ([c] to[p]), no gene assigned.
- D-Tryptophan [extracellular space] <-> D-Tryptophan [cytosol]. Transport of-C00525 ([c] to[e]), no gene assigned.
- D-Tryptophan [periplasm] <-> D-Tryptophan [cytosol]. Transport of-C00525 ([c] to[p]), no gene assigned.
- Glutaryl-CoA [extracellular space] <-> Glutaryl-CoA [cytosol]. Transport of-C00527 ([c] to[e]), no gene assigned.
- Glutaryl-CoA [periplasm] <-> Glutaryl-CoA [cytosol]. Transport of-C00527 ([c] to[p]), no gene assigned.
- Itaconyl-CoA [extracellular space] <-> Itaconyl-CoA [cytosol]. Transport of-C00531 ([c] to[e]), no gene assigned.
- Itaconyl-CoA [periplasm] <-> Itaconyl-CoA [cytosol]. Transport of-C00531 ([c] to[p]), no gene assigned.
- 2-Oxoaldehyde [extracellular space] <-> 2-Oxoaldehyde [cytosol]. Transport of-C00538 ([c] to[e]), no gene assigned.
- 2-Oxoaldehyde [periplasm] <-> 2-Oxoaldehyde [cytosol]. Transport of-C00538 ([c] to[p]), no gene assigned.
- Benzoate [extracellular space] <-> Benzoate [cytosol]. Transport of-C00539 ([c] to[e]), no gene assigned.
- Benzoate [periplasm] <-> Benzoate [cytosol]. Transport of-C00539 ([c] to[p]), no gene assigned.
- Cinnamoyl-CoA [extracellular space] <-> Cinnamoyl-CoA [cytosol]. Transport of-C00540 ([c] to[e]), no gene assigned.
- Cinnamoyl-CoA [periplasm] <-> Cinnamoyl-CoA [cytosol]. Transport of-C00540 ([c] to[p]), no gene assigned.
- Vitamin B12r [extracellular space] <-> Vitamin B12r [cytosol]. Transport of-C00541 ([c] to[e]), no gene assigned.
- Vitamin B12r [periplasm] <-> Vitamin B12r [cytosol]. Transport of-C00541 ([c] to[p]), no gene assigned.
- Cystathionine [extracellular space] <-> Cystathionine [cytosol]. Transport of-C00542 ([c] to[e]), no gene assigned.
- Cystathionine [periplasm] <-> Cystathionine [cytosol]. Transport of-C00542 ([c] to[p]), no gene assigned.
- (CH3)2NH [extracellular space] <-> (CH3)2NH [cytosol]. Transport of-C00543 ([c] to[e]), no gene assigned.
- (CH3)2NH [periplasm] <-> (CH3)2NH [cytosol]. Transport of-C00543 ([c] to[p]), no gene assigned.
- Homogentisate [extracellular space] <-> Homogentisate [cytosol]. Transport of-C00544 ([c] to[e]), no gene assigned.
- Homogentisate [periplasm] <-> Homogentisate [cytosol]. Transport of-C00544 ([c] to[p]), no gene assigned.
- L-Arabinonate [extracellular space] <-> L-Arabinonate [cytosol]. Transport of-C00545 ([c] to[e]), no gene assigned.
- L-Arabinonate [periplasm] <-> L-Arabinonate [cytosol]. Transport of-C00545 ([c] to[p]), no gene assigned.
- Arterenol [extracellular space] <-> Arterenol [cytosol]. Transport of-C00547 ([c] to[e]), no gene assigned.
- Arterenol [periplasm] <-> Arterenol [cytosol]. Transport of-C00547 ([c] to[p]), no gene assigned.
- PACT [extracellular space] <-> PACT [cytosol]. Transport of-C00548 ([c] to[e]), no gene assigned.
- PACT [periplasm] <-> PACT [cytosol]. Transport of-C00548 ([c] to[p]), no gene assigned.
- Sphingomyelin [extracellular space] <-> Sphingomyelin [cytosol]. Transport of-C00550 ([c] to[e]), no gene assigned.
- Sphingomyelin [periplasm] <-> Sphingomyelin [cytosol]. Transport of-C00550 ([c] to[p]), no gene assigned.
- meso-Tartrate [extracellular space] <-> meso-Tartrate [cytosol]. Transport of-C00552 ([c] to[e]), no gene assigned.
- meso-Tartrate [periplasm] <-> meso-Tartrate [cytosol]. Transport of-C00552 ([c] to[p]), no gene assigned.
- (+)-Neomenthol [extracellular space] <-> (+)-Neomenthol [cytosol]. Transport of-C00553 ([c] to[e]), no gene assigned.
- (+)-Neomenthol [periplasm] <-> (+)-Neomenthol [cytosol]. Transport of-C00553 ([c] to[p]), no gene assigned.
- Phenylcarbinol [extracellular space] <-> Phenylcarbinol [cytosol]. Transport of-C00556 ([c] to[e]), no gene assigned.
- Phenylcarbinol [periplasm] <-> Phenylcarbinol [cytosol]. Transport of-C00556 ([c] to[p]), no gene assigned.
- Cyclopentanone [extracellular space] <-> Cyclopentanone [cytosol]. Transport of-C00557 ([c] to[e]), no gene assigned.
- Cyclopentanone [periplasm] <-> Cyclopentanone [cytosol]. Transport of-C00557 ([c] to[p]), no gene assigned.
- Deoxyadenosine [extracellular space] <-> Deoxyadenosine [cytosol]. Transport of-C00559 ([c] to[e]), no gene assigned.
- Deoxyadenosine [periplasm] <-> Deoxyadenosine [cytosol]. Transport of-C00559 ([c] to[p]), no gene assigned.
- Mandelonitrile [extracellular space] <-> Mandelonitrile [cytosol]. Transport of-C00561 ([c] to[e]), no gene assigned.
- Mandelonitrile [periplasm] <-> Mandelonitrile [cytosol]. Transport of-C00561 ([c] to[p]), no gene assigned.
- Phosphoprotein [extracellular space] <-> Phosphoprotein [cytosol]. Transport of-C00562 ([c] to[e]), no gene assigned.
- Phosphoprotein [periplasm] <-> Phosphoprotein [cytosol]. Transport of-C00562 ([c] to[p]), no gene assigned.
- (3S)-Citryl-CoA [extracellular space] <-> (3S)-Citryl-CoA [cytosol]. Transport of-C00566 ([c] to[e]), no gene assigned.
- (3S)-Citryl-CoA [periplasm] <-> (3S)-Citryl-CoA [cytosol]. Transport of-C00566 ([c] to[p]), no gene assigned.
- CDPethanolamine [extracellular space] <-> CDPethanolamine [cytosol]. Transport of-C00570 ([c] to[e]), no gene assigned.
- CDPethanolamine [periplasm] <-> CDPethanolamine [cytosol]. Transport of-C00570 ([c] to[p]), no gene assigned.
- Cyclohexanamine [extracellular space] <-> Cyclohexanamine [cytosol]. Transport of-C00571 ([c] to[e]), no gene assigned.
- Cyclohexanamine [periplasm] <-> Cyclohexanamine [cytosol]. Transport of-C00571 ([c] to[p]), no gene assigned.
- 1,2-Propanediol [extracellular space] <-> 1,2-Propanediol [cytosol]. Transport of-C00583 ([c] to[e]), no gene assigned.
- 1,2-Propanediol [periplasm] <-> 1,2-Propanediol [cytosol]. Transport of-C00583 ([c] to[p]), no gene assigned.
- Dinoprostone [extracellular space] <-> Dinoprostone [cytosol]. Transport of-C00584 ([c] to[e]), no gene assigned.
- Dinoprostone [periplasm] <-> Dinoprostone [cytosol]. Transport of-C00584 ([c] to[p]), no gene assigned.
- Protein tyrosine [extracellular space] <-> Protein tyrosine [cytosol]. Transport of-C00585 ([c] to[e]), no gene assigned.
- Protein tyrosine [periplasm] <-> Protein tyrosine [cytosol]. Transport of-C00585 ([c] to[p]), no gene assigned.
- 2-Deoxy-D-glucose [extracellular space] <-> 2-Deoxy-D-glucose [cytosol]. Transport of-C00586 ([c] to[e]), no gene assigned.
- 2-Deoxy-D-glucose [periplasm] <-> 2-Deoxy-D-glucose [cytosol]. Transport of-C00586 ([c] to[p]), no gene assigned.
- 3-Hydroxybenzoate [extracellular space] <-> 3-Hydroxybenzoate [cytosol]. Transport of-C00587 ([c] to[e]), no gene assigned.
- 3-Hydroxybenzoate [periplasm] <-> 3-Hydroxybenzoate [cytosol]. Transport of-C00587 ([c] to[p]), no gene assigned.
- Coniferol [extracellular space] <-> Coniferol [cytosol]. Transport of-C00590 ([c] to[e]), no gene assigned.
- Coniferol [periplasm] <-> Coniferol [cytosol]. Transport of-C00590 ([c] to[p]), no gene assigned.
- N-Acylneuraminate [extracellular space] <-> N-Acylneuraminate [cytosol]. Transport of-C00591 ([c] to[e]), no gene assigned.
- N-Acylneuraminate [periplasm] <-> N-Acylneuraminate [cytosol]. Transport of-C00591 ([c] to[p]), no gene assigned.
- Sulfoacetaldehyde [extracellular space] <-> Sulfoacetaldehyde [cytosol]. Transport of-C00593 ([c] to[e]), no gene assigned.
- Sulfoacetaldehyde [periplasm] <-> Sulfoacetaldehyde [cytosol]. Transport of-C00593 ([c] to[p]), no gene assigned.
- Cholestenone [extracellular space] <-> Cholestenone [cytosol]. Transport of-C00599 ([c] to[e]), no gene assigned.
- Cholestenone [periplasm] <-> Cholestenone [cytosol]. Transport of-C00599 ([c] to[p]), no gene assigned.
- beta-D-Galactoside [extracellular space] <-> beta-D-Galactoside [cytosol]. Transport of-C00602 ([c] to[e]), no gene assigned.
- beta-D-Galactoside [periplasm] <-> beta-D-Galactoside [cytosol]. Transport of-C00602 ([c] to[p]), no gene assigned.
- Dehydroacyl-CoA [extracellular space] <-> Dehydroacyl-CoA [cytosol]. Transport of-C00605 ([c] to[e]), no gene assigned.
- Dehydroacyl-CoA [periplasm] <-> Dehydroacyl-CoA [cytosol]. Transport of-C00605 ([c] to[p]), no gene assigned.
- Long-chain aldehyde [extracellular space] <-> Long-chain aldehyde [cytosol]. Transport of-C00609 ([c] to[e]), no gene assigned.
- Long-chain aldehyde [periplasm] <-> Long-chain aldehyde [cytosol]. Transport of-C00609 ([c] to[p]), no gene assigned.
- N-Acetyllactosamine [extracellular space] <-> N-Acetyllactosamine [cytosol]. Transport of-C00611 ([c] to[e]), no gene assigned.
- N-Acetyllactosamine [periplasm] <-> N-Acetyllactosamine [cytosol]. Transport of-C00611 ([c] to[p]), no gene assigned.
- L-Arginyl-protein [extracellular space] <-> L-Arginyl-protein [cytosol]. Transport of-C00613 ([c] to[e]), no gene assigned.
- L-Arginyl-protein [periplasm] <-> L-Arginyl-protein [cytosol]. Transport of-C00613 ([c] to[p]), no gene assigned.
- Protein glutamate [extracellular space] <-> Protein glutamate [cytosol]. Transport of-C00614 ([c] to[e]), no gene assigned.
- Protein glutamate [periplasm] <-> Protein glutamate [cytosol]. Transport of-C00614 ([c] to[p]), no gene assigned.
- Protein histidine [extracellular space] <-> Protein histidine [cytosol]. Transport of-C00615 ([c] to[e]), no gene assigned.
- Protein histidine [periplasm] <-> Protein histidine [cytosol]. Transport of-C00615 ([c] to[p]), no gene assigned.
- Quercetin 3-sulfate [extracellular space] <-> Quercetin 3-sulfate [cytosol]. Transport of-C00616 ([c] to[e]), no gene assigned.
- Quercetin 3-sulfate [periplasm] <-> Quercetin 3-sulfate [cytosol]. Transport of-C00616 ([c] to[p]), no gene assigned.
- UDPgalacturonate [extracellular space] <-> UDPgalacturonate [cytosol]. Transport of-C00617 ([c] to[e]), no gene assigned.
- UDPgalacturonate [periplasm] <-> UDPgalacturonate [cytosol]. Transport of-C00617 ([c] to[p]), no gene assigned.
- 3-Oxo-delta4-steroid [extracellular space] <-> 3-Oxo-delta4-steroid [cytosol]. Transport of-C00619 ([c] to[e]), no gene assigned.
- 3-Oxo-delta4-steroid [periplasm] <-> 3-Oxo-delta4-steroid [cytosol]. Transport of-C00619 ([c] to[p]), no gene assigned.
- Ribose 1-phosphate [extracellular space] <-> Ribose 1-phosphate [cytosol]. Transport of-C00620 ([c] to[e]), no gene assigned.
- Ribose 1-phosphate [periplasm] <-> Ribose 1-phosphate [cytosol]. Transport of-C00620 ([c] to[p]), no gene assigned.
- DL-Glyceryl 1-phosphate [extracellular space] <-> DL-Glyceryl 1-phosphate [cytosol]. Transport of-C00623 ([c] to[e]), no gene assigned.
- DL-Glyceryl 1-phosphate [periplasm] <-> DL-Glyceryl 1-phosphate [cytosol]. Transport of-C00623 ([c] to[p]), no gene assigned.
- N-Acyl-D-mannosamine [extracellular space] <-> N-Acyl-D-mannosamine [cytosol]. Transport of-C00625 ([c] to[e]), no gene assigned.
- N-Acyl-D-mannosamine [periplasm] <-> N-Acyl-D-mannosamine [cytosol]. Transport of-C00625 ([c] to[p]), no gene assigned.
- Gentisate [extracellular space] <-> Gentisate [cytosol]. Transport of-C00628 ([c] to[e]), no gene assigned.
- Gentisate [periplasm] <-> Gentisate [cytosol]. Transport of-C00628 ([c] to[p]), no gene assigned.
- Isobutyryl-CoA [extracellular space] <-> Isobutyryl-CoA [cytosol]. Transport of-C00630 ([c] to[e]), no gene assigned.
- Isobutyryl-CoA [periplasm] <-> Isobutyryl-CoA [cytosol]. Transport of-C00630 ([c] to[p]), no gene assigned.
- 3-Hydroxyanthranilate [extracellular space] <-> 3-Hydroxyanthranilate [cytosol]. Transport of-C00632 ([c] to[e]), no gene assigned.
- 3-Hydroxyanthranilate [periplasm] <-> 3-Hydroxyanthranilate [cytosol]. Transport of-C00632 ([c] to[p]), no gene assigned.
- p-Hydroxybenzaldehyde [extracellular space] <-> p-Hydroxybenzaldehyde [cytosol]. Transport of-C00633 ([c] to[e]), no gene assigned.
- p-Hydroxybenzaldehyde [periplasm] <-> p-Hydroxybenzaldehyde [cytosol]. Transport of-C00633 ([c] to[p]), no gene assigned.
- Chondroitin 4-sulfate [extracellular space] <-> Chondroitin 4-sulfate [cytosol]. Transport of-C00634 ([c] to[e]), no gene assigned.
- Chondroitin 4-sulfate [periplasm] <-> Chondroitin 4-sulfate [cytosol]. Transport of-C00634 ([c] to[p]), no gene assigned.
- Chondroitin 6-sulfate [extracellular space] <-> Chondroitin 6-sulfate [cytosol]. Transport of-C00635 ([c] to[e]), no gene assigned.
- Chondroitin 6-sulfate [periplasm] <-> Chondroitin 6-sulfate [cytosol]. Transport of-C00635 ([c] to[p]), no gene assigned.
- Higher fatty acid [extracellular space] <-> Higher fatty acid [cytosol]. Transport of-C00638 ([c] to[e]), no gene assigned.
- Higher fatty acid [periplasm] <-> Higher fatty acid [cytosol]. Transport of-C00638 ([c] to[p]), no gene assigned.
- PGF2a [extracellular space] <-> PGF2a [cytosol]. Transport of-C00639 ([c] to[e]), no gene assigned.
- PGF2a [periplasm] <-> PGF2a [cytosol]. Transport of-C00639 ([c] to[p]), no gene assigned.
- (S)-3-Hydroxyacyl-CoA [extracellular space] <-> (S)-3-Hydroxyacyl-CoA [cytosol]. Transport of-C00640 ([c] to[e]), no gene assigned.
- (S)-3-Hydroxyacyl-CoA [periplasm] <-> (S)-3-Hydroxyacyl-CoA [cytosol]. Transport of-C00640 ([c] to[p]), no gene assigned.
- 1,2-Diacyl-sn-glycerol [extracellular space] <-> 1,2-Diacyl-sn-glycerol [cytosol]. Transport of-C00641 ([c] to[e]), no gene assigned.
- 1,2-Diacyl-sn-glycerol [periplasm] <-> 1,2-Diacyl-sn-glycerol [cytosol]. Transport of-C00641 ([c] to[p]), no gene assigned.
- 4-Hydroxyphenylacetate [extracellular space] <-> 4-Hydroxyphenylacetate [cytosol]. Transport of-C00642 ([c] to[e]), no gene assigned.
- 4-Hydroxyphenylacetate [periplasm] <-> 4-Hydroxyphenylacetate [cytosol]. Transport of-C00642 ([c] to[p]), no gene assigned.
- 4-Hydroxymandelonitrile [extracellular space] <-> 4-Hydroxymandelonitrile [cytosol]. Transport of-C00650 ([c] to[e]), no gene assigned.
- 4-Hydroxymandelonitrile [periplasm] <-> 4-Hydroxymandelonitrile [cytosol]. Transport of-C00650 ([c] to[p]), no gene assigned.
- 4-Methylene-L-glutamate [extracellular space] <-> 4-Methylene-L-glutamate [cytosol]. Transport of-C00651 ([c] to[e]), no gene assigned.
- 4-Methylene-L-glutamate [periplasm] <-> 4-Methylene-L-glutamate [cytosol]. Transport of-C00651 ([c] to[p]), no gene assigned.
- D-Arabinono-1,4-lactone [extracellular space] <-> D-Arabinono-1,4-lactone [cytosol]. Transport of-C00652 ([c] to[e]), no gene assigned.
- D-Arabinono-1,4-lactone [periplasm] <-> D-Arabinono-1,4-lactone [cytosol]. Transport of-C00652 ([c] to[p]), no gene assigned.
- (Ribitol phosphate)n [extracellular space] <-> (Ribitol phosphate)n [cytosol]. Transport of-C00653 ([c] to[e]), no gene assigned.
- (Ribitol phosphate)n [periplasm] <-> (Ribitol phosphate)n [cytosol]. Transport of-C00653 ([c] to[p]), no gene assigned.
- trans-2-Enoyl-CoA [extracellular space] <-> trans-2-Enoyl-CoA [cytosol]. Transport of-C00658 ([c] to[e]), no gene assigned.
- trans-2-Enoyl-CoA [periplasm] <-> trans-2-Enoyl-CoA [cytosol]. Transport of-C00658 ([c] to[p]), no gene assigned.
- D-glucose-1,6-biphosphate [extracellular space] <-> D-glucose-1,6-biphosphate [cytosol]. Transport of-C00660 ([c] to[e]), no gene assigned.
- D-glucose-1,6-biphosphate [periplasm] <-> D-glucose-1,6-biphosphate [cytosol]. Transport of-C00660 ([c] to[p]), no gene assigned.
- Reduced adrenodoxin [extracellular space] <-> Reduced adrenodoxin [cytosol]. Transport of-C00662 ([c] to[e]), no gene assigned.
- Reduced adrenodoxin [periplasm] <-> Reduced adrenodoxin [cytosol]. Transport of-C00662 ([c] to[p]), no gene assigned.
- beta-D-Glucose 1-phosphate [extracellular space] <-> beta-D-Glucose 1-phosphate [cytosol]. Transport of-C00663 ([c] to[e]), no gene assigned.
- beta-D-Glucose 1-phosphate [periplasm] <-> beta-D-Glucose 1-phosphate [cytosol]. Transport of-C00663 ([c] to[p]), no gene assigned.
- D-Fructose 2,6-bisphosphate [extracellular space] <-> D-Fructose 2,6-bisphosphate [cytosol]. Transport of-C00665 ([c] to[e]), no gene assigned.
- D-Fructose 2,6-bisphosphate [periplasm] <-> D-Fructose 2,6-bisphosphate [cytosol]. Transport of-C00665 ([c] to[p]), no gene assigned.
- Oxidized adrenodoxin [extracellular space] <-> Oxidized adrenodoxin [cytosol]. Transport of-C00667 ([c] to[e]), no gene assigned.
- Oxidized adrenodoxin [periplasm] <-> Oxidized adrenodoxin [cytosol]. Transport of-C00667 ([c] to[p]), no gene assigned.
- 6-O-phosphonato-alpha-D-glucopyranose [extracellular space] <-> 6-O-phosphonato-alpha-D-glucopyranose [cytosol]. Transport of-C00668 ([c] to[e]), no gene assigned.
- 6-O-phosphonato-alpha-D-glucopyranose [periplasm] <-> 6-O-phosphonato-alpha-D-glucopyranose [cytosol]. Transport of-C00668 ([c] to[p]), no gene assigned.
- Deoxynucleoside 3'-phosphate [extracellular space] <-> Deoxynucleoside 3'-phosphate [cytosol]. Transport of-C00675 ([c] to[e]), no gene assigned.
- Deoxynucleoside 3'-phosphate [periplasm] <-> Deoxynucleoside 3'-phosphate [cytosol]. Transport of-C00675 ([c] to[p]), no gene assigned.
- Deoxynucleoside 5'-phosphate [extracellular space] <-> Deoxynucleoside 5'-phosphate [cytosol]. Transport of-C00676 ([c] to[e]), no gene assigned.
- Deoxynucleoside 5'-phosphate [periplasm] <-> Deoxynucleoside 5'-phosphate [cytosol]. Transport of-C00676 ([c] to[p]), no gene assigned.
- Deoxynucleoside triphosphate [extracellular space] <-> Deoxynucleoside triphosphate [cytosol]. Transport of-C00677 ([c] to[e]), no gene assigned.
- Deoxynucleoside triphosphate [periplasm] <-> Deoxynucleoside triphosphate [cytosol]. Transport of-C00677 ([c] to[p]), no gene assigned.
- 1-Acyl-sn-glycerol 3-phosphate [extracellular space] <-> 1-Acyl-sn-glycerol 3-phosphate [cytosol]. Transport of-C00681 ([c] to[e]), no gene assigned.
- 1-Acyl-sn-glycerol 3-phosphate [periplasm] <-> 1-Acyl-sn-glycerol 3-phosphate [cytosol]. Transport of-C00681 ([c] to[p]), no gene assigned.
- 2-Hydroxymuconic semialdehyde [extracellular space] <-> 2-Hydroxymuconic semialdehyde [cytosol]. Transport of-C00682 ([c] to[e]), no gene assigned.
- 2-Hydroxymuconic semialdehyde [periplasm] <-> 2-Hydroxymuconic semialdehyde [cytosol]. Transport of-C00682 ([c] to[p]), no gene assigned.
- 2-Dehydro-3-deoxy-L-pentonate [extracellular space] <-> 2-Dehydro-3-deoxy-L-pentonate [cytosol]. Transport of-C00684 ([c] to[e]), no gene assigned.
- 2-Dehydro-3-deoxy-L-pentonate [periplasm] <-> 2-Dehydro-3-deoxy-L-pentonate [cytosol]. Transport of-C00684 ([c] to[p]), no gene assigned.
- 3-Oxoacyl-[acyl-carrier protein] [extracellular space] <-> 3-Oxoacyl-[acyl-carrier protein] [cytosol]. Transport of-C00685 ([c] to[e]), no gene assigned.
- 3-Oxoacyl-[acyl-carrier protein] [periplasm] <-> 3-Oxoacyl-[acyl-carrier protein] [cytosol]. Transport of-C00685 ([c] to[p]), no gene assigned.
- N-Acyl-D-mannosamine 6-phosphate [extracellular space] <-> N-Acyl-D-mannosamine 6-phosphate [cytosol]. Transport of-C00686 ([c] to[e]), no gene assigned.
- N-Acyl-D-mannosamine 6-phosphate [periplasm] <-> N-Acyl-D-mannosamine 6-phosphate [cytosol]. Transport of-C00686 ([c] to[p]), no gene assigned.
- 2-Inosose [extracellular space] <-> 2-Inosose [cytosol]. Transport of-C00691 ([c] to[e]), no gene assigned.
- 2-Inosose [periplasm] <-> 2-Inosose [cytosol]. Transport of-C00691 ([c] to[p]), no gene assigned.
- trans-2,3-Dehydroacyl-[acyl-carrier protein] [extracellular space] <-> trans-2,3-Dehydroacyl-[acyl-carrier protein] [cytosol]. Transport of-C00693 ([c] to[e]), no gene assigned.
- trans-2,3-Dehydroacyl-[acyl-carrier protein] [periplasm] <-> trans-2,3-Dehydroacyl-[acyl-carrier protein] [cytosol]. Transport of-C00693 ([c] to[p]), no gene assigned.
- beta-D-Galactosyl-1,4-N-acetyl-D-glucosaminyl-R [extracellular space] <-> beta-D-Galactosyl-1,4-N-acetyl-D-glucosaminyl-R [cytosol]. Transport of-C00694 ([c] to[e]), no gene assigned.
- beta-D-Galactosyl-1,4-N-acetyl-D-glucosaminyl-R [periplasm] <-> beta-D-Galactosyl-1,4-N-acetyl-D-glucosaminyl-R [cytosol]. Transport of-C00694 ([c] to[p]), no gene assigned.
- Cholate [extracellular space] <-> Cholate [cytosol]. Transport of-C00695 ([c] to[e]), no gene assigned.
- Cholate [periplasm] <-> Cholate [cytosol]. Transport of-C00695 ([c] to[p]), no gene assigned.
- Prostaglandin D2 [extracellular space] <-> Prostaglandin D2 [cytosol]. Transport of-C00696 ([c] to[e]), no gene assigned.
- Prostaglandin D2 [periplasm] <-> Prostaglandin D2 [cytosol]. Transport of-C00696 ([c] to[p]), no gene assigned.
- N2 [extracellular space] <-> N2 [cytosol]. Transport of-C00697 ([c] to[e]), no gene assigned.
- N2 [periplasm] <-> N2 [cytosol]. Transport of-C00697 ([c] to[p]), no gene assigned.
- Base [extracellular space] <-> Base [cytosol]. Transport of-C00701 ([c] to[e]), no gene assigned.
- Base [periplasm] <-> Base [cytosol]. Transport of-C00701 ([c] to[p]), no gene assigned.
- Substituted amine [extracellular space] <-> Substituted amine [cytosol]. Transport of-C00706 ([c] to[e]), no gene assigned.
- Substituted amine [periplasm] <-> Substituted amine [cytosol]. Transport of-C00706 ([c] to[p]), no gene assigned.
- Pectin [extracellular space] <-> Pectin [cytosol]. Transport of-C00714 ([c] to[e]), no gene assigned.
- Pectin [periplasm] <-> Pectin [cytosol]. Transport of-C00714 ([c] to[p]), no gene assigned.
- Pterin [extracellular space] <-> Pterin [cytosol]. Transport of-C00715 ([c] to[e]), no gene assigned.
- Pterin [periplasm] <-> Pterin [cytosol]. Transport of-C00715 ([c] to[p]), no gene assigned.
- 2-Amino-3-hydroxypropionic acid [extracellular space] <-> 2-Amino-3-hydroxypropionic acid [cytosol]. Transport of-C00716 ([c] to[e]), no gene assigned.
- 2-Amino-3-hydroxypropionic acid [periplasm] <-> 2-Amino-3-hydroxypropionic acid [cytosol]. Transport of-C00716 ([c] to[p]), no gene assigned.
- Alditol [extracellular space] <-> Alditol [cytosol]. Transport of-C00717 ([c] to[e]), no gene assigned.
- Alditol [periplasm] <-> Alditol [cytosol]. Transport of-C00717 ([c] to[p]), no gene assigned.
- Dextrin [extracellular space] <-> Dextrin [cytosol]. Transport of-C00721 ([c] to[e]), no gene assigned.
- Dextrin [periplasm] <-> Dextrin [cytosol]. Transport of-C00721 ([c] to[p]), no gene assigned.
- Epoxide [extracellular space] <-> Epoxide [cytosol]. Transport of-C00722 ([c] to[e]), no gene assigned.
- Epoxide [periplasm] <-> Epoxide [cytosol]. Transport of-C00722 ([c] to[p]), no gene assigned.
- Insulin [extracellular space] <-> Insulin [cytosol]. Transport of-C00723 ([c] to[e]), no gene assigned.
- Insulin [periplasm] <-> Insulin [cytosol]. Transport of-C00723 ([c] to[p]), no gene assigned.
- Lipoate [extracellular space] <-> Lipoate [cytosol]. Transport of-C00725 ([c] to[e]), no gene assigned.
- Lipoate [periplasm] <-> Lipoate [cytosol]. Transport of-C00725 ([c] to[p]), no gene assigned.
- R-CN [extracellular space] <-> R-CN [cytosol]. Transport of-C00726 ([c] to[e]), no gene assigned.
- R-CN [periplasm] <-> R-CN [cytosol]. Transport of-C00726 ([c] to[p]), no gene assigned.
- Orcinol [extracellular space] <-> Orcinol [cytosol]. Transport of-C00727 ([c] to[e]), no gene assigned.
- Orcinol [periplasm] <-> Orcinol [cytosol]. Transport of-C00727 ([c] to[p]), no gene assigned.
- Tropine [extracellular space] <-> Tropine [cytosol]. Transport of-C00729 ([c] to[e]), no gene assigned.
- Tropine [periplasm] <-> Tropine [cytosol]. Transport of-C00729 ([c] to[p]), no gene assigned.
- Chitosan [extracellular space] <-> Chitosan [cytosol]. Transport of-C00734 ([c] to[e]), no gene assigned.
- Chitosan [periplasm] <-> Chitosan [cytosol]. Transport of-C00734 ([c] to[p]), no gene assigned.
- Chitosan [extracellular space] <-> Chitosan [cytosol]. Transport of-C00734(n) ([c] to[e]), no gene assigned.
- Chitosan [periplasm] <-> Chitosan [cytosol]. Transport of-C00734(n) ([c] to[p]), no gene assigned.
- Chitosan [extracellular space] <-> Chitosan [cytosol]. Transport of-C00734(n+1) ([c] to[e]), no gene assigned.
- Chitosan [periplasm] <-> Chitosan [cytosol]. Transport of-C00734(n+1) ([c] to[p]), no gene assigned.
- Cysteine [extracellular space] <-> Cysteine [cytosol]. Transport of-C00736 ([c] to[e]), no gene assigned.
- Cysteine [periplasm] <-> Cysteine [cytosol]. Transport of-C00736 ([c] to[p]), no gene assigned.
- D-Aldose [extracellular space] <-> D-Aldose [cytosol]. Transport of-C00737 ([c] to[e]), no gene assigned.
- D-Aldose [periplasm] <-> D-Aldose [cytosol]. Transport of-C00737 ([c] to[p]), no gene assigned.
- D-Hexose [extracellular space] <-> D-Hexose [cytosol]. Transport of-C00738 ([c] to[e]), no gene assigned.
- D-Hexose [periplasm] <-> D-Hexose [cytosol]. Transport of-C00738 ([c] to[p]), no gene assigned.
- D-Lysine [extracellular space] <-> D-Lysine [cytosol]. Transport of-C00739 ([c] to[e]), no gene assigned.
- D-Lysine [periplasm] <-> D-Lysine [cytosol]. Transport of-C00739 ([c] to[p]), no gene assigned.
- D-Serine [extracellular space] <-> D-Serine [cytosol]. Transport of-C00740 ([c] to[e]), no gene assigned.
- D-Serine [periplasm] <-> D-Serine [cytosol]. Transport of-C00740 ([c] to[p]), no gene assigned.
- DTYL [extracellular space] <-> DTYL [cytosol]. Transport of-C00741 ([c] to[e]), no gene assigned.
- DTYL [periplasm] <-> DTYL [cytosol]. Transport of-C00741 ([c] to[p]), no gene assigned.
- Macrocin [extracellular space] <-> Macrocin [cytosol]. Transport of-C00744 ([c] to[e]), no gene assigned.
- Macrocin [periplasm] <-> Macrocin [cytosol]. Transport of-C00744 ([c] to[p]), no gene assigned.
- Nicotine [extracellular space] <-> Nicotine [cytosol]. Transport of-C00745 ([c] to[e]), no gene assigned.
- Nicotine [periplasm] <-> Nicotine [cytosol]. Transport of-C00745 ([c] to[p]), no gene assigned.
- Pyridine [extracellular space] <-> Pyridine [cytosol]. Transport of-C00747 ([c] to[e]), no gene assigned.
- Pyridine [periplasm] <-> Pyridine [cytosol]. Transport of-C00747 ([c] to[p]), no gene assigned.
- Spermine [extracellular space] <-> Spermine [cytosol]. Transport of-C00750 ([c] to[e]), no gene assigned.
- Spermine [periplasm] <-> Spermine [cytosol]. Transport of-C00750 ([c] to[p]), no gene assigned.
- Vanillin [extracellular space] <-> Vanillin [cytosol]. Transport of-C00755 ([c] to[e]), no gene assigned.
- Vanillin [periplasm] <-> Vanillin [cytosol]. Transport of-C00755 ([c] to[p]), no gene assigned.
- 1-Octanol [extracellular space] <-> 1-Octanol [cytosol]. Transport of-C00756 ([c] to[e]), no gene assigned.
- 1-Octanol [periplasm] <-> 1-Octanol [cytosol]. Transport of-C00756 ([c] to[p]), no gene assigned.
- Berberine [extracellular space] <-> Berberine [cytosol]. Transport of-C00757 ([c] to[e]), no gene assigned.
- Berberine [periplasm] <-> Berberine [cytosol]. Transport of-C00757 ([c] to[p]), no gene assigned.
- Bergaptol [extracellular space] <-> Bergaptol [cytosol]. Transport of-C00758 ([c] to[e]), no gene assigned.
- Bergaptol [periplasm] <-> Bergaptol [cytosol]. Transport of-C00758 ([c] to[p]), no gene assigned.
- Caldesmon [extracellular space] <-> Caldesmon [cytosol]. Transport of-C00759 ([c] to[e]), no gene assigned.
- Caldesmon [periplasm] <-> Caldesmon [cytosol]. Transport of-C00759 ([c] to[p]), no gene assigned.
- Coniferin [extracellular space] <-> Coniferin [cytosol]. Transport of-C00761 ([c] to[e]), no gene assigned.
- Coniferin [periplasm] <-> Coniferin [cytosol]. Transport of-C00761 ([c] to[p]), no gene assigned.
- D-Sorbose [extracellular space] <-> D-Sorbose [cytosol]. Transport of-C00764 ([c] to[e]), no gene assigned.
- D-Sorbose [periplasm] <-> D-Sorbose [cytosol]. Transport of-C00764 ([c] to[p]), no gene assigned.
- Flavanone [extracellular space] <-> Flavanone [cytosol]. Transport of-C00766 ([c] to[e]), no gene assigned.
- Flavanone [periplasm] <-> Flavanone [cytosol]. Transport of-C00766 ([c] to[p]), no gene assigned.
- Glucarate [extracellular space] <-> Glucarate [cytosol]. Transport of-C00767 ([c] to[e]), no gene assigned.
- Glucarate [periplasm] <-> Glucarate [cytosol]. Transport of-C00767 ([c] to[p]), no gene assigned.
- Mevaldate [extracellular space] <-> Mevaldate [cytosol]. Transport of-C00772 ([c] to[e]), no gene assigned.
- Mevaldate [periplasm] <-> Mevaldate [cytosol]. Transport of-C00772 ([c] to[p]), no gene assigned.
- Phloretin [extracellular space] <-> Phloretin [cytosol]. Transport of-C00774 ([c] to[e]), no gene assigned.
- Phloretin [periplasm] <-> Phloretin [cytosol]. Transport of-C00774 ([c] to[p]), no gene assigned.
- Rhodopsin [extracellular space] <-> Rhodopsin [cytosol]. Transport of-C00778 ([c] to[e]), no gene assigned.
- Rhodopsin [periplasm] <-> Rhodopsin [cytosol]. Transport of-C00778 ([c] to[p]), no gene assigned.
- Scytalone [extracellular space] <-> Scytalone [cytosol]. Transport of-C00779 ([c] to[e]), no gene assigned.
- Scytalone [periplasm] <-> Scytalone [cytosol]. Transport of-C00779 ([c] to[p]), no gene assigned.
- Serotonin [extracellular space] <-> Serotonin [cytosol]. Transport of-C00780 ([c] to[e]), no gene assigned.
- Serotonin [periplasm] <-> Serotonin [cytosol]. Transport of-C00780 ([c] to[p]), no gene assigned.
- Tropinone [extracellular space] <-> Tropinone [cytosol]. Transport of-C00783 ([c] to[e]), no gene assigned.
- Tropinone [periplasm] <-> Tropinone [cytosol]. Transport of-C00783 ([c] to[p]), no gene assigned.
- Vestitone [extracellular space] <-> Vestitone [cytosol]. Transport of-C00786 ([c] to[e]), no gene assigned.
- Vestitone [periplasm] <-> Vestitone [cytosol]. Transport of-C00786 ([c] to[p]), no gene assigned.
- L-Adrenaline [extracellular space] <-> L-Adrenaline [cytosol]. Transport of-C00788 ([c] to[e]), no gene assigned.
- L-Adrenaline [periplasm] <-> L-Adrenaline [cytosol]. Transport of-C00788 ([c] to[p]), no gene assigned.
- CDP-ribitol [extracellular space] <-> CDP-ribitol [cytosol]. Transport of-C00789 ([c] to[e]), no gene assigned.
- CDP-ribitol [periplasm] <-> CDP-ribitol [cytosol]. Transport of-C00789 ([c] to[p]), no gene assigned.
- D-Arginine [extracellular space] <-> D-Arginine [cytosol]. Transport of-C00792 ([c] to[e]), no gene assigned.
- D-Arginine [periplasm] <-> D-Arginine [cytosol]. Transport of-C00792 ([c] to[p]), no gene assigned.
- Sorbitol [extracellular space] <-> Sorbitol [cytosol]. Transport of-C00794 ([c] to[e]), no gene assigned.
- Sorbitol [periplasm] <-> Sorbitol [cytosol]. Transport of-C00794 ([c] to[p]), no gene assigned.
- D-Tagatose [extracellular space] <-> D-Tagatose [cytosol]. Transport of-C00795 ([c] to[e]), no gene assigned.
- D-Tagatose [periplasm] <-> D-Tagatose [cytosol]. Transport of-C00795 ([c] to[p]), no gene assigned.
- Ethylamine [extracellular space] <-> Ethylamine [cytosol]. Transport of-C00797 ([c] to[e]), no gene assigned.
- Ethylamine [periplasm] <-> Ethylamine [cytosol]. Transport of-C00797 ([c] to[p]), no gene assigned.
- Isoflavone [extracellular space] <-> Isoflavone [cytosol]. Transport of-C00799 ([c] to[e]), no gene assigned.
- Isoflavone [periplasm] <-> Isoflavone [cytosol]. Transport of-C00799 ([c] to[p]), no gene assigned.
- Nucleoside [extracellular space] <-> Nucleoside [cytosol]. Transport of-C00801 ([c] to[e]), no gene assigned.
- Nucleoside [periplasm] <-> Nucleoside [cytosol]. Transport of-C00801 ([c] to[p]), no gene assigned.
- Valerate [extracellular space] <-> Valerate [cytosol]. Transport of-C00803 ([c] to[e]), no gene assigned.
- Valerate [periplasm] <-> Valerate [cytosol]. Transport of-C00803 ([c] to[p]), no gene assigned.
- Propynoate [extracellular space] <-> Propynoate [cytosol]. Transport of-C00804 ([c] to[e]), no gene assigned.
- Propynoate [periplasm] <-> Propynoate [cytosol]. Transport of-C00804 ([c] to[p]), no gene assigned.
- SALC [extracellular space] <-> SALC [cytosol]. Transport of-C00805 ([c] to[e]), no gene assigned.
- SALC [periplasm] <-> SALC [cytosol]. Transport of-C00805 ([c] to[p]), no gene assigned.
- alpha-Amino-beta-(3-indolyl)-propionic acid [extracellular space] <-> alpha-Amino-beta-(3-indolyl)-propionic acid [cytosol]. Transport of-C00806 ([c] to[e]), no gene assigned.
- alpha-Amino-beta-(3-indolyl)-propionic acid [periplasm] <-> alpha-Amino-beta-(3-indolyl)-propionic acid [cytosol]. Transport of-C00806 ([c] to[p]), no gene assigned.
- D-Camphor [extracellular space] <-> D-Camphor [cytosol]. Transport of-C00808 ([c] to[e]), no gene assigned.
- D-Camphor [periplasm] <-> D-Camphor [cytosol]. Transport of-C00808 ([c] to[p]), no gene assigned.
- (-)-Camphor [extracellular space] <-> (-)-Camphor [cytosol]. Transport of-C00809 ([c] to[e]), no gene assigned.
- (-)-Camphor [periplasm] <-> (-)-Camphor [cytosol]. Transport of-C00809 ([c] to[p]), no gene assigned.
- (-)-acetoin [extracellular space] <-> (-)-acetoin [cytosol]. Transport of-C00810 ([c] to[e]), no gene assigned.
- (-)-acetoin [periplasm] <-> (-)-acetoin [cytosol]. Transport of-C00810 ([c] to[p]), no gene assigned.
- 4-Coumarate [extracellular space] <-> 4-Coumarate [cytosol]. Transport of-C00811 ([c] to[e]), no gene assigned.
- 4-Coumarate [periplasm] <-> 4-Coumarate [cytosol]. Transport of-C00811 ([c] to[p]), no gene assigned.
- Alkyl thiol [extracellular space] <-> Alkyl thiol [cytosol]. Transport of-C00812 ([c] to[e]), no gene assigned.
- Alkyl thiol [periplasm] <-> Alkyl thiol [cytosol]. Transport of-C00812 ([c] to[p]), no gene assigned.
- Malonylurea [extracellular space] <-> Malonylurea [cytosol]. Transport of-C00813 ([c] to[e]), no gene assigned.
- Malonylurea [periplasm] <-> Malonylurea [cytosol]. Transport of-C00813 ([c] to[p]), no gene assigned.
- Biochanin A [extracellular space] <-> Biochanin A [cytosol]. Transport of-C00814 ([c] to[e]), no gene assigned.
- Biochanin A [periplasm] <-> Biochanin A [cytosol]. Transport of-C00814 ([c] to[p]), no gene assigned.
- Citramalate [extracellular space] <-> Citramalate [cytosol]. Transport of-C00815 ([c] to[e]), no gene assigned.
- Citramalate [periplasm] <-> Citramalate [cytosol]. Transport of-C00815 ([c] to[p]), no gene assigned.
- D-Glutamine [extracellular space] <-> D-Glutamine [cytosol]. Transport of-C00819 ([c] to[e]), no gene assigned.
- D-Glutamine [periplasm] <-> D-Glutamine [cytosol]. Transport of-C00819 ([c] to[p]), no gene assigned.
- D-Threonine [extracellular space] <-> D-Threonine [cytosol]. Transport of-C00820 ([c] to[e]), no gene assigned.
- D-Threonine [periplasm] <-> D-Threonine [cytosol]. Transport of-C00820 ([c] to[p]), no gene assigned.
- DNA adenine [extracellular space] <-> DNA adenine [cytosol]. Transport of-C00821 ([c] to[e]), no gene assigned.
- DNA adenine [periplasm] <-> DNA adenine [cytosol]. Transport of-C00821 ([c] to[p]), no gene assigned.
- Hexadecanol [extracellular space] <-> Hexadecanol [cytosol]. Transport of-C00823 ([c] to[e]), no gene assigned.
- Hexadecanol [periplasm] <-> Hexadecanol [cytosol]. Transport of-C00823 ([c] to[p]), no gene assigned.
- Bekanamycin [extracellular space] <-> Bekanamycin [cytosol]. Transport of-C00825 ([c] to[e]), no gene assigned.
- Bekanamycin [periplasm] <-> Bekanamycin [cytosol]. Transport of-C00825 ([c] to[p]), no gene assigned.
- Pretyrosine [extracellular space] <-> Pretyrosine [cytosol]. Transport of-C00826 ([c] to[e]), no gene assigned.
- Pretyrosine [periplasm] <-> Pretyrosine [cytosol]. Transport of-C00826 ([c] to[p]), no gene assigned.
- Lactoyl-CoA [extracellular space] <-> Lactoyl-CoA [cytosol]. Transport of-C00827 ([c] to[e]), no gene assigned.
- Lactoyl-CoA [periplasm] <-> Lactoyl-CoA [cytosol]. Transport of-C00827 ([c] to[p]), no gene assigned.
- Oxomalonate [extracellular space] <-> Oxomalonate [cytosol]. Transport of-C00830 ([c] to[e]), no gene assigned.
- Oxomalonate [periplasm] <-> Oxomalonate [cytosol]. Transport of-C00830 ([c] to[p]), no gene assigned.
- Sepiapterin [extracellular space] <-> Sepiapterin [cytosol]. Transport of-C00835 ([c] to[e]), no gene assigned.
- Sepiapterin [periplasm] <-> Sepiapterin [cytosol]. Transport of-C00835 ([c] to[p]), no gene assigned.
- Sphinganine [extracellular space] <-> Sphinganine [cytosol]. Transport of-C00836 ([c] to[e]), no gene assigned.
- Sphinganine [periplasm] <-> Sphinganine [cytosol]. Transport of-C00836 ([c] to[p]), no gene assigned.
- Tropomyosin [extracellular space] <-> Tropomyosin [cytosol]. Transport of-C00839 ([c] to[e]), no gene assigned.
- Tropomyosin [periplasm] <-> Tropomyosin [cytosol]. Transport of-C00839 ([c] to[p]), no gene assigned.
- Xanthotoxol [extracellular space] <-> Xanthotoxol [cytosol]. Transport of-C00841 ([c] to[e]), no gene assigned.
- Xanthotoxol [periplasm] <-> Xanthotoxol [cytosol]. Transport of-C00841 ([c] to[p]), no gene assigned.
- l-Menthone [extracellular space] <-> l-Menthone [cytosol]. Transport of-C00843 ([c] to[e]), no gene assigned.
- l-Menthone [periplasm] <-> l-Menthone [cytosol]. Transport of-C00843 ([c] to[p]), no gene assigned.
- (R)-Prunasin [extracellular space] <-> (R)-Prunasin [cytosol]. Transport of-C00844 ([c] to[e]), no gene assigned.
- (R)-Prunasin [periplasm] <-> (R)-Prunasin [cytosol]. Transport of-C00844 ([c] to[p]), no gene assigned.
- 2-Furoyl-CoA [extracellular space] <-> 2-Furoyl-CoA [cytosol]. Transport of-C00845 ([c] to[e]), no gene assigned.
- 2-Furoyl-CoA [periplasm] <-> 2-Furoyl-CoA [cytosol]. Transport of-C00845 ([c] to[p]), no gene assigned.
- 3-Oxoadipate [extracellular space] <-> 3-Oxoadipate [cytosol]. Transport of-C00846 ([c] to[e]), no gene assigned.
- 3-Oxoadipate [periplasm] <-> 3-Oxoadipate [cytosol]. Transport of-C00846 ([c] to[p]), no gene assigned.
- 6-Oxocineole [extracellular space] <-> 6-Oxocineole [cytosol]. Transport of-C00848 ([c] to[e]), no gene assigned.
- 6-Oxocineole [periplasm] <-> 6-Oxocineole [cytosol]. Transport of-C00848 ([c] to[p]), no gene assigned.
- Arylsulfate [extracellular space] <-> Arylsulfate [cytosol]. Transport of-C00850 ([c] to[e]), no gene assigned.
- Arylsulfate [periplasm] <-> Arylsulfate [cytosol]. Transport of-C00850 ([c] to[p]), no gene assigned.
- Chlorogenate [extracellular space] <-> Chlorogenate [cytosol]. Transport of-C00852 ([c] to[e]), no gene assigned.
- Chlorogenate [periplasm] <-> Chlorogenate [cytosol]. Transport of-C00852 ([c] to[p]), no gene assigned.